Lipoic acid metabolism in Bordetella holmesii
Subsystem of 35814.53 (emmamglass/ProbioticsAndWomensHealth), a genome-scale metabolic model of Bordetella holmesii. It holds 3 reactions and 3 genes.
The model file names no subsystems; reactions are grouped by the subsystem or pathway that their identifiers have in BiGG, VMH, KEGG or MetaCyc, so a group may be only a fragment of its pathway.
Identifiers like ach:Achl_1879 are KEGG genes, often of other species, which seem to stand in for this genome's matching genes.

1. ATP:lipoate adenylyltransferase, EC 2.7.7.63
   (R)-Lipoic acid + ATP => PPi + Lipoyl-AMP  (cytosol)
   Genes: ach:Achl_1879 or bho:D560_3444

2. rxn07585, EC 2.7.7.63
   Lipoyl-AMP + Apoprotein <=> AMP + 2 H+ + Protein N6-(lipoyl)lysine  (cytosol)
   Genes: ach:Achl_1879 or bho:D560_3444

3. octanoyl-[acp]:protein N6-octanoyltransferase, EC 2.3.1.181
   Apoprotein + Octanoyl-ACP <=> Protein N6-(octanoyl)lysine + H+ + ACP  (cytosol)
   Genes: bho:D560_1284

Genes: ach:Achl_1879, bho:D560_3444, bho:D560_1284